# Tyrosine metabolism - Pseudomonas aeruginosa NCGM 1900
KEGG pathway paeb00350
Organism: Pseudomonas aeruginosa NCGM 1900 (Prokaryotes > Bacteria > other Gammaproteobacteria > Pseudomonas)
Genes are placed on KEGG's reference pathway by orthology. The organism may not use every step.
Class: Metabolism > Amino acid metabolism

[Tyrosine degradation, tyrosine => homogentisate (module M00044, complete in this genome)]
1. L-Tyrosine <=> 3-(4-Hydroxyphenyl)pyruvate. L-Tyrosine + 2-Oxoglutarate <=> 3-(4-Hydroxyphenyl)pyruvate + L-Glutamate (R00734, EC 2.6.1.1, 2.6.1.57, 2.6.1.9). Catalysed by aspartate aminotransferase: phhC (NCGM1900_1854); histidinol-phosphate aminotransferase: hisC1 (NCGM1900_2277), hisC2 (NCGM1900_3138), hisC (NCGM1900_3992); aromatic-amino-acid transaminase: tyrB (NCGM1900_3156).
2. 3-(4-Hydroxyphenyl)pyruvate => Homogentisate. 3-(4-Hydroxyphenyl)pyruvate + Oxygen <=> Homogentisate + CO2 (R02521, EC 1.13.11.27). Catalysed by 4-hydroxyphenylpyruvate dioxygenase: hpd (NCGM1900_1859).
3. Homogentisate => 4-Maleylacetoacetate. Homogentisate + Oxygen <=> 4-Maleylacetoacetate (R02519, EC 1.13.11.5). Catalysed by homogentisate 1,2-dioxygenase: hmgA (NCGM1900_4478).
4. 4-Maleylacetoacetate <=> 4-Fumarylacetoacetate (R03181, EC 5.2.1.2). Catalysed by maleylacetoacetate isomerase: NCGM1900_4057, maiA (NCGM1900_4480).
5. 4-Fumarylacetoacetate => Acetoacetate + Fumarate. Acetoacetate + Fumarate <=> 4-Fumarylacetoacetate + H2O (R01364, EC 3.7.1.2). Catalysed by fumarylacetoacetase: fahA (NCGM1900_4479).

[Homoprotocatechuate degradation, homoprotocatechuate => 2-oxohept-3-enedioate (module M00533, complete in this genome)]
1. 3,4-Dihydroxyphenylacetate <=> 2-Hydroxy-5-carboxymethylmuconate semialdehyde. 3,4-Dihydroxyphenylacetate + Oxygen <=> 2-Hydroxy-5-carboxymethylmuconate semialdehyde (R03303, EC 1.13.11.15). Catalysed by 3,4-dihydroxyphenylacetate 2,3-dioxygenase: hpcB (NCGM1900_0836).
2. 2-Hydroxy-5-carboxymethylmuconate semialdehyde <=> 5-Carboxymethyl-2-hydroxymuconate. 2-Hydroxy-5-carboxymethylmuconate semialdehyde + NAD+ + H2O <=> 5-Carboxymethyl-2-hydroxymuconate + NADH + H+ (R04418, EC 1.2.1.60). Catalysed by 5-carboxymethyl-2-hydroxymuconic-semialdehyde dehydrogenase: hpcC (NCGM1900_0837).
3. 5-Carboxymethyl-2-hydroxymuconate <=> 5-Carboxy-2-oxohept-3-enedioate (R04379, EC 5.3.3.10). Catalysed by 5-carboxymethyl-2-hydroxymuconate isomerase: hpcD (NCGM1900_0835), NCGM1900_4522.
4. 5-Carboxy-2-oxohept-3-enedioate => 2-Hydroxyhepta-2,4-dienedioate. 5-Carboxy-2-oxohept-3-enedioate <=> 2-Hydroxyhepta-2,4-dienedioate + CO2 (R04380, EC 4.1.1.68). Catalysed by 5-oxopent-3-ene-1,2,5-tricarboxylate decarboxylase / 2-hydroxyhepta-2,4-diene-1,7-dioate isomerase: hpaG2 (NCGM1900_0838), hpaG1 (NCGM1900_0839).
5. 2-Hydroxyhepta-2,4-dienedioate <=> 2-Oxohept-3-enedioate. 2-Oxohept-3-enedioate <=> 2-Hydroxyhepta-2,4-dienedioate (R04134, EC 5.3.3.-). Catalysed by 5-oxopent-3-ene-1,2,5-tricarboxylate decarboxylase / 2-hydroxyhepta-2,4-diene-1,7-dioate isomerase: hpaG2, hpaG1.

[Further reactions]
* 3,4-Dihydroxyphenylacetaldehyde => 3,4-Dihydroxyphenylacetate. 3,4-Dihydroxyphenylacetaldehyde + NAD+ + H2O <=> 3,4-Dihydroxyphenylacetate + NADH + H+ (R03300, EC 1.2.1.39). Catalysed by phenylacetaldehyde dehydrogenase: styD (NCGM1900_0887).
* Tyramine => 4-Hydroxyphenylacetaldehyde. Tyramine + H2O + Oxygen <=> 4-Hydroxyphenylacetaldehyde + Ammonia + Hydrogen peroxide (R02382, EC 1.4.3.4). Catalysed by monoamine oxidase: NCGM1900_0429.
* 4-Hydroxyphenylacetaldehyde <=> 4-Hydroxyphenylacetate. 4-Hydroxyphenylacetaldehyde + NAD+ + H2O <=> 4-Hydroxyphenylacetate + NADH + H+ (R02695, EC 1.2.1.39). Catalysed by phenylacetaldehyde dehydrogenase: styD.
* 2,5-Dihydroxybenzoate => Maleylpyruvate. 2,5-Dihydroxybenzoate + Oxygen <=> Maleylpyruvate (R02656, EC 1.13.11.4). Catalysed by gentisate 1,2-dioxygenase: gtdA (NCGM1900_4060).
* 3-Fumarylpyruvate => Pyruvate + Fumarate. 3-Fumarylpyruvate + H2O <=> Fumarate + Pyruvate (R01085, EC 3.7.1.20). Catalysed by fumarylpyruvate hydrolase: NCGM1900_4059.
* 4-Hydroxyphenylacetate => 3,4-Dihydroxyphenylacetate. 4-Hydroxyphenylacetate + Oxygen + NADH + H+ <=> 3,4-Dihydroxyphenylacetate + NAD+ + H2O (R02698, EC 1.14.14.9). Catalysed by 4-hydroxyphenylacetate 3-monooxygenase: hpaA (NCGM1900_0869); flavin reductase (NADH): hpaC (NCGM1900_0868).
* 2-Hydroxyhepta-2,4-dienedioate => 2,4-Dihydroxyhept-2-enedioate. 2-Hydroxyhepta-2,4-dienedioate + H2O <=> 2,4-Dihydroxyhept-2-enedioate (R06897, EC 4.2.1.-). Catalysed by 2-oxo-hept-3-ene-1,7-dioate hydratase: hpcG (NCGM1900_0833).
* 2,4-Dihydroxyhept-2-enedioate => Succinate semialdehyde. Succinate semialdehyde + Pyruvate <=> 2,4-Dihydroxyhept-2-enedioate (R01647, EC 4.1.2.52). Catalysed by 4-hydroxy-2-oxoheptanedioate aldolase: hpcH (NCGM1900_0832).
* Succinate semialdehyde => Succinate. Succinate semialdehyde + NAD+ + H2O <=> Succinate + NADH + H+ (R00713, EC 1.2.1.16). Catalysed by succinate-semialdehyde dehydrogenase / glutarate-semialdehyde dehydrogenase: gabD (NCGM1900_0258).
* Succinate semialdehyde => Succinate. Succinate semialdehyde + NADP+ + H2O <=> Succinate + NADPH + H+ (R00714, EC 1.2.1.16, 1.2.1.79). Catalysed by succinate-semialdehyde dehydrogenase / glutarate-semialdehyde dehydrogenase: gabD.
* 2-Oxohept-3-enedioate => 2,4-Dihydroxyhept-2-enedioate. 2-Oxohept-3-enedioate + H2O <=> 2,4-Dihydroxyhept-2-enedioate (R04132, EC 4.2.1.-). Catalysed by 2-oxo-hept-3-ene-1,7-dioate hydratase: hpcG.
* Dopamine => 3,4-Dihydroxyphenylacetaldehyde. Dopamine + H2O + Oxygen <=> 3,4-Dihydroxyphenylacetaldehyde + Ammonia + Hydrogen peroxide (R04300, EC 1.4.3.4). Catalysed by monoamine oxidase: NCGM1900_0429.
* 3-Methoxytyramine => 3-Methoxy-4-hydroxyphenylacetaldehyde. 3-Methoxytyramine + H2O + Oxygen <=> 3-Methoxy-4-hydroxyphenylacetaldehyde + Hydrogen peroxide + Ammonia (R04890, EC 1.4.3.4). Catalysed by monoamine oxidase: NCGM1900_0429.
* L-Noradrenaline => 3,4-Dihydroxymandelaldehyde. L-Noradrenaline + H2O + Oxygen <=> 3,4-Dihydroxymandelaldehyde + Ammonia + Hydrogen peroxide (R02532, EC 1.4.3.4). Catalysed by monoamine oxidase: NCGM1900_0429.
* L-Normetanephrine => 3-Methoxy-4-hydroxyphenylglycolaldehyde. L-Normetanephrine + H2O + Oxygen <=> 3-Methoxy-4-hydroxyphenylglycolaldehyde + Ammonia + Hydrogen peroxide (R04893, EC 1.4.3.4). Catalysed by monoamine oxidase: NCGM1900_0429.
* L-Adrenaline => 3,4-Dihydroxymandelaldehyde. L-Adrenaline + H2O + Oxygen <=> 3,4-Dihydroxymandelaldehyde + Methylamine + Hydrogen peroxide (R02919, EC 1.4.3.4). Catalysed by monoamine oxidase: NCGM1900_0429.
* L-Metanephrine => 3-Methoxy-4-hydroxyphenylglycolaldehyde. L-Metanephrine + H2O + Oxygen <=> 3-Methoxy-4-hydroxyphenylglycolaldehyde + Hydrogen peroxide + Methylamine (R04894, EC 1.4.3.4). Catalysed by monoamine oxidase: NCGM1900_0429.
* 3-Hydroxyphenylacetate => 3,4-Dihydroxyphenylacetate. 3-Hydroxyphenylacetate + Oxygen + NADH + H+ <=> 3,4-Dihydroxyphenylacetate + NAD+ + H2O (R03299, EC 1.14.14.9). Catalysed by 4-hydroxyphenylacetate 3-monooxygenase: hpaA; flavin reductase (NADH): hpaC.
* 3,4-Dihydroxyphenylethyleneglycol <=> 3,4-Dihydroxymandelaldehyde. 3,4-Dihydroxyphenylethyleneglycol + NAD+ <=> 3,4-Dihydroxymandelaldehyde + NADH + H+ (R04880, EC 1.1.1.1). Catalysed by S-(hydroxymethyl)glutathione dehydrogenase / alcohol dehydrogenase: adhC (NCGM1900_2647), NCGM1900_3514; alcohol dehydrogenase, propanol-preferring: adhA (NCGM1900_6279).

[Modules complete in this genome]
* Tyrosine degradation, tyrosine => homogentisate (M00044)
* Homoprotocatechuate degradation, homoprotocatechuate => 2-oxohept-3-enedioate (M00533)
